AGORA2 Bacteroides nov ERR2221137: Tyrosine metabolism
Organism: Bacteroides nov ERR2221137
3 reactions and 6 genes.

1. prephenate dehydrogenase (PPND), EC 1.3.1.12
   NAD+ + Prephenate -> 3-(4-hydroxyphenyl)pyruvate + CO2 + NADH  (cytosol)
   Genes: ERR2221137.contigs.RAST.CDS.3829
   MetaNetX MNXR4402

2. Tyrosine Transaminase (TYRTA), EC 2.6.1.1, 2.6.1.5, 2.6.1.57, 2.6.1.9
   2-Oxoglutarate + L-tyrosine <-> 3-(4-hydroxyphenyl)pyruvate + L-glutamate  (cytosol)
   Genes: (ERR2221137.contigs.RAST.CDS.2583 or ERR2221137.contigs.RAST.CDS.3831 or ERR2221137.contigs.RAST.CDS.2324 or ERR2221137.contigs.RAST.CDS.2029) or ERR2221137.contigs.RAST.CDS.3831 or (ERR2221137.contigs.RAST.CDS.3222 and unknown gene)
   KEGG R00734; MetaNetX MNXR105000

3. PrephenateNADP+ oxidoreductase(decarboxylating) (PPND2), EC 1.3.1.13
   NADP+ + Prephenate -> 3-(4-hydroxyphenyl)pyruvate + CO2 + NADPH  (cytosol)
   Genes: ERR2221137.contigs.RAST.CDS.3829
   MetaNetX MNXR4403

Genes: ERR2221137.contigs.RAST.CDS.3829, ERR2221137.contigs.RAST.CDS.2583, ERR2221137.contigs.RAST.CDS.3831, ERR2221137.contigs.RAST.CDS.2324, ERR2221137.contigs.RAST.CDS.2029, ERR2221137.contigs.RAST.CDS.3222